Pathway: O-Antigen repeat unit biosynthesis - Thermus thermophilus JL-18
KEGG pathway ttl00542
Organism: Thermus thermophilus JL-18 (Prokaryotes > Bacteria > Deinococcota > Thermus)
Derived from the reference map by orthology, which does not show that the pathway is active here.
Class: Metabolism > Glycan biosynthesis and metabolism

Genes
- TtJL18_0737: UDP-N-acetylmuramyl pentapeptide phosphotransferase/UDP-N-acetylglucosamine-1-phosphate transferase [K02851; EC 2.7.8.33, 2.7.8.35]
